1196172.3 (emmamglass/PATHGENN): Porphyrin and chlorophyll metabolism
Organism: Listeria monocytogenes serotype 4b str. 02-1289
48 reactions and 50 genes.
The model file names no subsystems; reactions are grouped by the subsystem or pathway that their identifiers have in BiGG, VMH, KEGG or MetaCyc, so a group may be only a fragment of its pathway.
Gene identifiers with a prefix, such as lmf:LMOf2365_1574, appear to be sequence matches in KEGG and can belong to other species.

1. (S)-4-Amino-5-oxopentanoate 4,5-aminomutase (rxn38136_c), EC 5.4.3.8
   L-Glutamate1-semialdehyde ⇌ 5-Aminolevulinate  (cytosol)
   Genes: lmf:LMOf2365_1574 or lmf:LMOf2365_1709

2. 5-Aminolevulinate hydro-lyase(adding 5-aminolevulinate and (rxn28081_c), EC 4.2.1.24
   2 5-Aminolevulinate → Porphobilinogen + 2 H2O + H+  (cytosol)
   Genes: lmf:LMOf2365_1575

3. (4-[2-carboxyethyl]-3-[carboxymethyl]pyrrol-2-yl)methyltransferase (hydrolysing) (rxn30743_c), EC 2.5.1.61, 4.3.1.8
   H2O + 4 Porphobilinogen → 4 NH3 + Hydroxymethylbilane  (cytosol)
   Genes: lmf:LMOf2365_1577

4. Hydroxymethylbilane hydro-lyase(cyclizing) (rxn31104_c), EC 4.2.1.75
   Hydroxymethylbilane ⇌ UroporphyrinogenIII + H2O  (cytosol)
   Genes: lmf:LMOf2365_1576 or lmf:LMOf2365_1210

5. Uroporphyrinogen Methyltransferase (rxn35413_c), EC 2.1.1.107
   2 S-Adenosyl-L-methionine + UroporphyrinogenIII ⇌ Precorrin 2 + 2 S-Adenosyl-homocysteine + H+  (cytosol)
   Genes: lmf:LMOf2365_1210 or hhk:HH1059_16390

6. S-Adenosyl-L-methionine:precorrin-3B C17-methyltransferase (rxn03513_c), EC 2.1.1.131
   Precorrin 3B + S-Adenosyl-L-methionine ⇌ Precorrin 4 + S-Adenosyl-homocysteine + 2 H+  (cytosol)
   Genes: lmf:LMOf2365_1208

7. precorrin-3B C17-methyltransferase (rxn04047_c), EC 2.1.1.131
   Cobalt-precorrin 3 + S-Adenosyl-L-methionine ⇌ Cobalt-precorrin 4 + S-Adenosyl-homocysteine + H+  (cytosol)
   Genes: lmf:LMOf2365_1208

8. Precorrin 5 <=> Precorrin 6X (rxn03534_c), EC 2.1.1.152
   Precorrin 5 + H2O + S-Adenosyl-L-methionine ⇌ Precorrin 6A + S-Adenosyl-homocysteine + Acetate + 2 H+  (cytosol)
   Genes: mbry:B1812_16085

9. S-Adenosyl-L-Methionine:Cobalt-Precorrin-5B (C1)-Methyltransferase (rxn07587_c), EC 2.1.1.195
   S-Adenosyl-L-methionine + Cobalt-precorrin 5B ⇌ Cobalt-precorrin 6 + S-Adenosyl-homocysteine + H+  (cytosol)
   Genes: lmf:LMOf2365_1203 or fpa:FPR_29210 or pth:PTH_0951 or fpr:FP2_02770

10. S-adenosyl-L-methionine:precorrin-4 C11 methyltransferase (rxn03514_c), EC 2.1.1.133
   S-Adenosyl-L-methionine + Precorrin 4 ⇌ Precorrin 5 + S-Adenosyl-homocysteine + H+  (cytosol)
   Genes: lmf:LMOf2365_1206

11. Precorrin-4 C11-Methyltransferase (rxn30072_c), EC 2.1.1.133
   S-Adenosyl-L-methionine + Cobalt-precorrin 4 ⇌ S-Adenosyl-homocysteine + Cobalt-precorrin 5  (cytosol)
   Genes: lmf:LMOf2365_1206

12. S-Adenosyl-L-methionine:precorrin-4 C20-methyltransferase (rxn02775_c), EC 2.1.1.130
   S-Adenosyl-L-methionine + Precorrin 2 ⇌ Precorrin 3A + S-Adenosyl-homocysteine + H+  (cytosol)
   Genes: lmf:LMOf2365_1212

13. S-adenosyl-L-methionine:cobalt-factor-II C20-methyltransferase (rxn14270_c), EC 2.1.1.151
   S-Adenosyl-L-methionine + Cobalt-precorrin 2 ⇌ Cobalt-factor III + S-Adenosyl-homocysteine + H+  (cytosol)
   Genes: lmf:LMOf2365_1212

14. Cobalt-Precorrin5A Hydrolase (rxn30256_c), EC 3.7.1.12
   Cobalt-precorrin 5 + H2O ⇌ Cobalt-precorrin 5B + H+ + Acetaldehyde  (cytosol)
   Genes: lmf:LMOf2365_1207

15. precorrin-6A reductase (rxn04050_c), EC 1.3.1.54
   NADPH + 2 H+ + Cobalt-precorrin 6 ⇌ Cobalt-precorrin 6B + NADP  (cytosol)
   Genes: lmf:LMOf2365_1209

16. precorrin-6Y:NADP+ oxidoreductase (rxn03492_c), EC 1.3.1.54
   Precorrin 6B + NADP ⇌ Precorrin 6A + NADPH + H+  (cytosol)
   Genes: lmf:LMOf2365_1209

17. S-Adenosyl-L-methionine:uroporphyrin-III C-methyltransferase (rxn02774_c), EC 1.3.1.76
   NAD + Precorrin 2 ⇌ NADH + 2 H+ + Sirohydrochlorin  (cytosol)
   Genes: hhk:HH1059_16390 or lmf:LMOf2365_1148

18. Anaerobic Cobalt Chelatase (rxn37661_c), EC 4.99.1.3
   Co2+ + Sirohydrochlorin ⇌ Cobalt-precorrin 2 + 2 H+  (cytosol)
   Genes: lgo:JCM16774_2166 or lmf:LMOf2365_1211 or kal:KALB_1452

19. Sirohydrochlorin Ferrochelatase (rxn28987_c), EC 4.99.1.4
   Sirohydrochlorin + Fe2+ ⇌ Siroheme + 2 H+  (cytosol)
   Genes: hhk:HH1059_16390 or lmf:LMOf2365_1148

20. Uroporphyrinogen Iii Decarboxylase (rxn27432_c), EC 4.1.1.37
   4 H+ + UroporphyrinogenIII → 4 CO2 + CoproporphyrinogenIII  (cytosol)
   Genes: lmf:LMOf2365_2245

21. Coproporphyrinogen-Iii:S-Adenosyl-L-Methionine Oxidoreductase(Decarboxylating) (rxn32318_c), EC 1.3.98.3, 1.3.99.22
   CoproporphyrinogenIII + 2 S-Adenosyl-L-methionine ⇌ 2 5'-Deoxyadenosine + 2 CO2 + 2 L-Methionine + ProtoporphyrinogenIX  (cytosol)
   Genes: csr:Cspa_c34350 or bwh:A9C19_05950

22. Protoporphyrinogen Oxidase (Ppox) (rxn31241_c), EC 1.3.3.4
   2 ProtoporphyrinogenIX + 3 O2 ⇌ 6 H2O + 2 Protoporphyrin  (cytosol)
   Genes: lmf:LMOf2365_0903

23. Magnesium-protoporphyrin IX chelatase (rxn38539_c), EC 6.6.1.1
   Mg + Protoporphyrin + H2O + ATP ⇌ Mg-protoporphyrin IX + ADP + Phosphate + 3 H+  (cytosol)
   Genes: mka:MK0192 or gvi:gvip115

24. FCLT (rxn30378_c), EC 4.99.1.1
   Fe2+ + Protoporphyrin ⇌ Heme + 2 H+  (cytosol)
   Genes: lmf:LMOf2365_2244 or aaci:ASQ49_08020

25. Heme O Biosynthesis (rxn38143_c), EC 2.5.1.-
   H2O + Heme + Farnesyldiphosphate ⇌ hemeO + PPi + H+  (cytosol)
   Genes: lmf:LMOf2365_2088

26. CobT (rxn38087_c), EC 2.4.2.21
   Dimethylbenzimidazole + Nicotinate ribonucleotide ⇌ Niacin + H+ + alpha-Ribazole 5'-phosphate  (cytosol)
   Genes: bpsa:BBU_1201

27. alpha-ribazole 5-phosphate phosphatase (rxn03150_c), EC 3.1.3.73
   alpha-Ribazole 5'-phosphate + H2O → alpha-Ribazole + Phosphate  (cytosol)
   Genes: cig:E7741_09155 or thep:DYI95_010310 or lmf:LMOf2365_1156 or lba:Lebu_0267

28. Cobs (rxn19322_c), EC 2.7.8.26
   alpha-Ribazole + Adenosylcobinamide-GDP ⇌ H+ + GMP + Calomide  (cytosol)
   Genes: lmf:LMOf2365_1155

29. Atp:Cob(I)Alamin Co-Beta-Adenosyltransferase (rxn08194_c), EC 2.5.1.17
   Cbl + ATP ⇌ Calomide + Triphosphate  (cytosol)
   Genes: lmf:LMOf2365_1191 or tto:Thethe_02117 or lmf:LMOf2365_1218

30. ATP:cobinamide Cobeta-adenosyltransferase (rxn05029_c), EC 2.5.1.17
   Cobinamide + ATP ⇌ Triphosphate + Adenosyl cobinamide  (cytosol)
   Genes: tto:Thethe_02117 or lmf:LMOf2365_1218

31. ATP:cob(I)yrinic acid-a,c-diamide Cobeta-adenosyltransferase (rxn03535_c), EC 2.5.1.17
   Cob(I)yrinate diamide + ATP ⇌ Adenosyl cobyrinate diamide + Triphosphate  (cytosol)
   Genes: tto:Thethe_02117 or lmf:LMOf2365_1218

32. adenosylcobyric acid synthase (glutamine-hydrolysing) (rxn03540_c), EC 6.3.5.10
   Adenosyl cobyrinate diamide + 4 H2O + 4 ATP + 4 L-Glutamine ⇌ Adenosylcobyric acid + 4 ADP + 4 Phosphate + 4 L-Glutamate + 4 H+  (cytosol)
   Genes: lmf:LMOf2365_1217

33. Cobyrinate:L-Glutamine Amido-Ligase (Adp-Forming) (rxn06979_c), EC 6.3.5.11
   2 H2O + 2 ATP + 2 L-Glutamine + Cobyrinate ⇌ Cob(II)yrinate diamide + 2 ADP + 2 Phosphate + 2 L-Glutamate + 2 H+  (cytosol)
   Genes: lmf:LMOf2365_1200

34. rxn06887 (rxn06887_c), EC 6.3.5.9
   2 H2O + 2 ATP + 2 L-Glutamine + Hydrogenobyrinate ⇌ Hydrogenobyrinate diamide + 2 ADP + 2 Phosphate + 2 L-Glutamate + 2 H+  (cytosol)
   Genes: lmf:LMOf2365_1200

35. Adenosylcobinamide-Phosphate Synthase (rxn24142_c), EC 6.3.1.10
   (R)-1-Aminopropan-2-yl phosphate + ATP + Adenosylcobyric acid ⇌ ADP + Phosphate + H+ + Adenosyl cobinamide phosphate  (cytosol)
   Genes: lmf:LMOf2365_1201

36. rxn04413 (rxn04413_c), EC 2.7.1.156
   Adenosyl cobinamide + GTP ⇌ Adenosyl cobinamide phosphate + GDP + H+  (cytosol)
   Genes: lmc:Lm4b_01152 or adg:Adeg_1704

37. Adenosyl cobinamide phosphate guanyltransferase (rxn03537_c), EC 2.7.7.62
   GTP + Adenosyl cobinamide phosphate ⇌ Adenosylcobinamide-GDP + PPi  (cytosol)
   Genes: lmc:Lm4b_01152 or adg:Adeg_1704

38. Adenosyl cobinamide kinase (rxn03536_c), EC 2.7.1.156
   Adenosyl cobinamide + ATP ⇌ Adenosyl cobinamide phosphate + ADP + H+  (cytosol)
   Genes: lmc:Lm4b_01152 or adg:Adeg_1704

39. adenosylcobyric acid:(R)-1-aminopropan-2-ol ligase (ADP-forming) (rxn05054_c), EC 6.3.1.10
   1-Aminopropan-2-ol + ATP + Adenosylcobyric acid ⇌ ADP + Phosphate + H+ + Adenosyl cobinamide  (cytosol)
   Genes: lmf:LMOf2365_1201

40. precorrin-8X methylmutase (rxn04052_c), EC 5.4.1.2, 5.4.99.60
   Cobalt-precorrin 8 ⇌ Cobyrinate + H+  (cytosol)
   Genes: lmf:LMOf2365_1202

41. Precorrin 8X 11,12-methylmutase (rxn03512_c), EC 5.4.1.2, 5.4.99.61
   Precorrin 8 + 3 H+ ⇌ Hydrogenobyrinate  (cytosol)
   Genes: lmf:LMOf2365_1202

42. Atp-Dependent Ferredoxin:Protochlorophyllide-A 7,8-Oxidoreductase (rxn04160_c), EC 1.18.-.-, 1.3.7.7
   Protochlorophyllide + H2O + ATP + H+ ⇌ Chlorophyllide + ADP + Phosphate  (cytosol)
   Genes: paa:Paes_2027

43. 3-vinylbacteriochlorophyllide-a:ferredoxin oxidoreductase (rxn15923_c)
   2 H+ + Chlorophyllide + Reducedferredoxin ⇌ 2-deacetyl-2-vinyl bacteriochlorophyllide a + Oxidizedferredoxin  (cytosol)
   Genes: mpur:MARPU_13275

44. 3-hydroxyethylbacteriochlorophyllide-a:ferredoxin oxidoreductase (rxn15930_c)
   2-devinyl-2-hydroxyethylchlorophyllide a + 2 H+ + Reducedferredoxin ⇌ 3-Hydroxyethylbacteriochlorophyllide a + Oxidizedferredoxin  (cytosol)
   Genes: mpur:MARPU_13275

45. threonine-phosphate synthase (rxn10609_c), EC 2.7.1.-, 2.7.1.177
   ATP + L-Threonine ⇌ ADP + H+ + L-Threonine phosphate  (cytosol)
   Genes: lmf:LMOf2365_1178

46. L-threonine-O-3-phosphate carboxy-lyase (rxn04385_c), EC 4.1.1.81
   L-Threonine phosphate + H+ → CO2 + (R)-1-Aminopropan-2-yl phosphate  (cytosol)
   Genes: lmf:LMOf2365_1177

47. RXN-10642 (rxn35415_c), EC 4.1.1.37
   UroporphyrinogenI + 4 H+ → CoproporphyrinogenI + 4 CO2  (cytosol)
   Genes: lmf:LMOf2365_2245

48. Ferroxidase, Iron Ii:Oxygen Oxidoreductase (rxn31826_c), EC 1.16.3.1
   O2 + 4 H+ + 4 Fe2+ ⇌ 4 fe3 + 2 H2O  (cytosol)
   Genes: smt:Smal_1283

Genes: lmc:Lm4b_01152, adg:Adeg_1704, cig:E7741_09155, thep:DYI95_010310, lmf:LMOf2365_1156, lba:Lebu_0267, lmf:LMOf2365_1574, lmf:LMOf2365_1709, lmf:LMOf2365_1208, bpsa:BBU_1201, lmf:LMOf2365_1202, mka:MK0192, gvi:gvip115, lmf:LMOf2365_2244, aaci:ASQ49_08020, lmf:LMOf2365_0903, mbry:B1812_16085, paa:Paes_2027, lmf:LMOf2365_1191, tto:Thethe_02117, lmf:LMOf2365_1218, lmf:LMOf2365_1217, lgo:JCM16774_2166, lmf:LMOf2365_1211, kal:KALB_1452, lmf:LMOf2365_1207, lmf:LMOf2365_1575, lmf:LMOf2365_1576, lmf:LMOf2365_1210, lmf:LMOf2365_1200, lmf:LMOf2365_1577, lmf:LMOf2365_1201, csr:Cspa_c34350, bwh:A9C19_05950, lmf:LMOf2365_1203, fpa:FPR_29210, pth:PTH_0951, fpr:FP2_02770, lmf:LMOf2365_1206, hhk:HH1059_16390, lmf:LMOf2365_1209, lmf:LMOf2365_1148, lmf:LMOf2365_1177, lmf:LMOf2365_1178, lmf:LMOf2365_1155, lmf:LMOf2365_1212, lmf:LMOf2365_2245, lmf:LMOf2365_2088, mpur:MARPU_13275, smt:Smal_1283